Pathway: 2-Oxocarboxylic acid metabolism - Aromatoleum aromaticum
KEGG pathway eba01210
Organism: Aromatoleum aromaticum (Prokaryotes > Bacteria > Betaproteobacteria > Aromatoleum)
Projected from a reference pathway through KEGG orthologs, so not all of it need apply to this organism.
Class: Pathway map

2-Oxocarboxylic acids, also called 2-oxo acids and alpha-keto acids, are the most elementary set of metabolites that includes pyruvate (2-oxopropanoate), 2-oxobutanoate, oxaloacetate (2-oxosuccinate) and 2-oxoglutarate. This diagram illustrates the architecture of chain extension and modification reaction modules for 2-oxocarboxylic acids. The chain extension module RM001 is a tricarboxylic pathway where acetyl-CoA derived carbon is used to extend the chain length by one. The chain modification modules RM002 (including RM032) and RM033, together with a reductive amination step (RC00006 or RC00036), generate basic and branched-chain amino acids, respectively. The modification module RM030 is used in the biosynthesis of glucosinolates, a class of plant secondary metabolites, for conversion to oxime followed by addition of thio-glucose moiety. Furthermore, the chain extension from 2-oxoadipate to 2-oxosuberate is followed by coenzyme B biosynthesis in methonogenic archaea.

Valine/isoleucine biosynthesis, pyruvate => valine / 2-oxobutanoate => isoleucine (module M00019, complete in this genome)
1) Pyruvate => (S)-2-Acetolactate. (S)-2-Acetolactate + CO2 <=> 2 Pyruvate (R00226, EC 2.2.1.6). Catalysed by acetolactate synthase I/II/III large subunit: ilvB (ebA4751), ebA5686, ilvI (ebA7130); acetolactate synthase I/III small subunit: ilvH (ebA7132), ilvN (ebB162).
2) (S)-2-Acetolactate <=> 3-Hydroxy-3-methyl-2-oxobutanoic acid (R05071, EC 1.1.1.86). Catalysed by ketol-acid reductoisomerase: ilvC (ebA7134).
3) 3-Hydroxy-3-methyl-2-oxobutanoic acid => (R)-2,3-Dihydroxy-3-methylbutanoate. (R)-2,3-Dihydroxy-3-methylbutanoate + NADP+ <=> 3-Hydroxy-3-methyl-2-oxobutanoic acid + NADPH + H+ (R04440, EC 1.1.1.86). Catalysed by ketol-acid reductoisomerase: ilvC.
- Alternative to steps 2-3: (S)-2-Acetolactate => (R)-2,3-Dihydroxy-3-methylbutanoate. (R)-2,3-Dihydroxy-3-methylbutanoate + NADP+ <=> (S)-2-Acetolactate + NADPH + H+ (R04439, EC 1.1.1.86). Catalysed by ketol-acid reductoisomerase: ilvC.
4) (R)-2,3-Dihydroxy-3-methylbutanoate => 3-Methyl-2-oxobutanoic acid. (R)-2,3-Dihydroxy-3-methylbutanoate <=> 3-Methyl-2-oxobutanoic acid + H2O (R04441, EC 4.2.1.9). Catalysed by dihydroxy-acid dehydratase: ilvD (ebA1822), ebA478, ilvD (ebA6761).
5) 3-Methyl-2-oxobutanoic acid <=> L-Valine. L-Valine + 2-Oxoglutarate <=> 3-Methyl-2-oxobutanoic acid + L-Glutamate (R01214, EC 2.6.1.42). Catalysed by branched-chain amino acid aminotransferase: ilvE (ebA993).
6) New starting compound: 2-Oxobutanoate => (S)-2-Aceto-2-hydroxybutanoate. Pyruvate + 2-Oxobutanoate <=> (S)-2-Aceto-2-hydroxybutanoate + CO2 (R08648, EC 2.2.1.6). Catalysed by acetolactate synthase I/II/III large subunit: ilvB, ebA5686, ilvI; acetolactate synthase I/III small subunit: ilvH, ilvN.
7) (S)-2-Aceto-2-hydroxybutanoate <=> (R)-3-Hydroxy-3-methyl-2-oxopentanoate (R05069, EC 1.1.1.86). Catalysed by ketol-acid reductoisomerase: ilvC.
8) (R)-3-Hydroxy-3-methyl-2-oxopentanoate => (R)-2,3-Dihydroxy-3-methylpentanoate. (R)-2,3-Dihydroxy-3-methylpentanoate + NADP+ <=> (R)-3-Hydroxy-3-methyl-2-oxopentanoate + NADPH + H+ (R05068, EC 1.1.1.86). Catalysed by ketol-acid reductoisomerase: ilvC.
9) (R)-2,3-Dihydroxy-3-methylpentanoate => (S)-3-Methyl-2-oxopentanoic acid. (R)-2,3-Dihydroxy-3-methylpentanoate <=> (S)-3-Methyl-2-oxopentanoic acid + H2O (R05070, EC 4.2.1.9). Catalysed by dihydroxy-acid dehydratase: ilvD, ebA478.
10) (S)-3-Methyl-2-oxopentanoic acid <=> L-Isoleucine. L-Isoleucine + 2-Oxoglutarate <=> (S)-3-Methyl-2-oxopentanoic acid + L-Glutamate (R02199, EC 2.6.1.42). Catalysed by branched-chain amino acid aminotransferase: ilvE.

Citrate cycle, first carbon oxidation, oxaloacetate => 2-oxoglutarate (module M00010, complete in this genome)
1) Oxaloacetate + Acetyl-CoA => Citrate. Citrate + CoA <=> Acetyl-CoA + H2O + Oxaloacetate (R00351, EC 2.3.3.1). Catalysed by citrate synthase: gltA (ebA6687).
2) Citrate => Isocitrate. Citrate <=> cis-Aconitate + H2O (R01325, EC 4.2.1.3). Catalysed by aconitate hydratase 2 / 2-methylisocitrate dehydratase: acnB (ebA5265); aconitate hydratase A / 2-methylisocitrate dehydratase: acnA (ebA5264), acnA2 (ebA6773). Then: Isocitrate <=> cis-Aconitate + H2O (R01900, EC 4.2.1.3). Catalysed by aconitate hydratase 2 / 2-methylisocitrate dehydratase: acnB; aconitate hydratase A / 2-methylisocitrate dehydratase: acnA, acnA2. Alternatively: Citrate <=> Isocitrate (R01324, EC 4.2.1.3). Catalysed by aconitate hydratase 2 / 2-methylisocitrate dehydratase: acnB; aconitate hydratase A / 2-methylisocitrate dehydratase: acnA, acnA2.
3) Isocitrate => 2-Oxoglutarate. Isocitrate + NADP+ <=> Oxalosuccinate + NADPH + H+ (R01899, EC 1.1.1.42). Catalysed by isocitrate dehydrogenase: icd (ebA829), icd2 (ebA832). Then: Oxalosuccinate <=> 2-Oxoglutarate + CO2 (R00268, EC 1.1.1.42). Catalysed by isocitrate dehydrogenase: icd, icd2. Alternatively: Isocitrate + NADP+ <=> 2-Oxoglutarate + CO2 + NADPH + H+ (R00267, EC 1.1.1.42). Catalysed by isocitrate dehydrogenase: icd, icd2.

Ornithine biosynthesis, glutamate => ornithine (module M00028, complete in this genome)
1) L-Glutamate => N-Acetyl-L-glutamate. Acetyl-CoA + L-Glutamate <=> CoA + N-Acetyl-L-glutamate (R00259, EC 2.3.1.1). Catalysed by glutamate N-acetyltransferase / amino-acid N-acetyltransferase: argJ (ebA1431); amino-acid N-acetyltransferase: argA (ebA1090).
2) N-Acetyl-L-glutamate => N-Acetyl-L-glutamate 5-phosphate. ATP + N-Acetyl-L-glutamate <=> ADP + N-Acetyl-L-glutamate 5-phosphate (R02649, EC 2.7.2.8). Catalysed by acetylglutamate kinase: argB (ebA4330).
3) N-Acetyl-L-glutamate 5-phosphate => N-Acetyl-L-glutamate 5-semialdehyde. N-Acetyl-L-glutamate 5-semialdehyde + Orthophosphate + NADP+ <=> N-Acetyl-L-glutamate 5-phosphate + NADPH + H+ (R03443, EC 1.2.1.38). Catalysed by N-acetyl-gamma-glutamyl-phosphate reductase: argC (ebA935).
4) N-Acetyl-L-glutamate 5-semialdehyde => N-Acetylornithine. N-Acetylornithine + 2-Oxoglutarate <=> N-Acetyl-L-glutamate 5-semialdehyde + L-Glutamate (R02283, EC 2.6.1.11). Catalysed by acetylornithine/N-succinyldiaminopimelate aminotransferase: argD (ebA5095).
5) N-Acetylornithine => L-Ornithine. N-Acetylornithine + L-Glutamate <=> L-Ornithine + N-Acetyl-L-glutamate (R02282, EC 2.3.1.35). Catalysed by glutamate N-acetyltransferase / amino-acid N-acetyltransferase: argJ.

Leucine biosynthesis, 2-oxoisovalerate => 2-oxoisocaproate (module M00432, complete in this genome)
1) 3-Methyl-2-oxobutanoic acid + Acetyl-CoA => alpha-Isopropylmalate. alpha-Isopropylmalate + CoA <=> Acetyl-CoA + 3-Methyl-2-oxobutanoic acid + H2O (R01213, EC 2.3.3.13). Catalysed by 2-isopropylmalate synthase: leuA (ebA7154).
2) alpha-Isopropylmalate => (2R,3S)-3-Isopropylmalate. alpha-Isopropylmalate <=> 2-Isopropylmaleate + H2O (R03968, EC 4.2.1.33). Catalysed by 3-isopropylmalate/(R)-2-methylmalate dehydratase large subunit: leuC (ebA4757); 3-isopropylmalate/(R)-2-methylmalate dehydratase small subunit: leuD (ebA4758). Then: (2R,3S)-3-Isopropylmalate <=> 2-Isopropylmaleate + H2O (R04001, EC 4.2.1.33). Catalysed by 3-isopropylmalate/(R)-2-methylmalate dehydratase large subunit: leuC; 3-isopropylmalate/(R)-2-methylmalate dehydratase small subunit: leuD.
3) (2R,3S)-3-Isopropylmalate => 4-Methyl-2-oxopentanoate. (2R,3S)-3-Isopropylmalate + NAD+ <=> (2S)-2-Isopropyl-3-oxosuccinate + NADH + H+ (R04426, EC 1.1.1.85). Catalysed by 3-isopropylmalate dehydrogenase: leuB (ebA4760). Then: 4-Methyl-2-oxopentanoate + CO2 <=> (2S)-2-Isopropyl-3-oxosuccinate (R01652). Non-enzymatic.

Isoleucine biosynthesis, pyruvate => 2-oxobutanoate (module M00535, partly present)
1) Pyruvate => (R)-2-Methylmalate. Reaction R07399. No gene is listed for this step.
2) (R)-2-Methylmalate => 2-Methylmaleate. (R)-2-Methylmalate <=> 2-Methylmaleate + H2O (R03896, EC 4.2.1.35). Catalysed by 3-isopropylmalate/(R)-2-methylmalate dehydratase large subunit: leuC; 3-isopropylmalate/(R)-2-methylmalate dehydratase small subunit: leuD.
3) 2-Methylmaleate => D-erythro-3-Methylmalate. 2-Methylmaleate + H2O <=> D-erythro-3-Methylmalate (R03898, EC 4.2.1.35). Catalysed by 3-isopropylmalate/(R)-2-methylmalate dehydratase large subunit: leuC; 3-isopropylmalate/(R)-2-methylmalate dehydratase small subunit: leuD.
4) D-erythro-3-Methylmalate => 2-Oxobutanoate. 2-Oxobutanoate + CO2 + NADH + H+ <=> D-erythro-3-Methylmalate + NAD+ (R00994, EC 1.1.1.85). Catalysed by 3-isopropylmalate dehydrogenase: leuB.

Further reactions
- L-Aspartate => 4-Phospho-L-aspartate. ATP + L-Aspartate <=> ADP + 4-Phospho-L-aspartate (R00480, EC 2.7.2.4). Catalysed by aspartate kinase: lysC (ebA637).
- 4-Phospho-L-aspartate => L-Aspartate 4-semialdehyde. L-Aspartate 4-semialdehyde + Orthophosphate + NADP+ <=> 4-Phospho-L-aspartate + NADPH + H+ (R02291, EC 1.2.1.11). Catalysed by aspartate-semialdehyde dehydrogenase: asd (ebA4761).
- 2-Oxoglutarate <=> L-Glutamate. L-Alanine + 2-Oxoglutarate <=> Pyruvate + L-Glutamate (R00258, EC 2.6.1.2). Catalysed by alanine-synthesizing transaminase: ebA4951.
- 2-Oxoglutarate => Succinyl-CoA. 2 Reduced ferredoxin + Succinyl-CoA + CO2 + 2 H+ <=> 2 Oxidized ferredoxin + 2-Oxoglutarate + CoA (R01197, EC 1.2.7.11, 1.2.7.3). Catalysed by 2-oxoglutarate/2-oxoacid ferredoxin oxidoreductase subunit alpha: korA2 (ebA3149), korA (ebA4588), korA1 (p2A13); 2-oxoglutarate/2-oxoacid ferredoxin oxidoreductase subunit beta: korB2 (ebA3150), korB (ebA4589), korB1 (p2A16).
- 2-Oxoglutarate => Succinyl-CoA. 2-Oxoglutarate + CoA + NAD+ <=> Succinyl-CoA + CO2 + NADH + H+ (R08549, EC 1.2.1.105). Catalysed by 2-oxoglutarate dehydrogenase E1 component: sucA (ebA6685); dihydrolipoyl dehydrogenase: lpd (ebA136), ldp (ebA6683); 2-oxoglutarate dehydrogenase E2 component (dihydrolipoamide succinyltransferase): sucB (ebA6684).
- 2-Oxoadipate => Glutaryl-CoA. 2-Oxoadipate + CoA + NAD+ <=> Glutaryl-CoA + CO2 + NADH + H+ (R01933, EC 1.2.1.-). Catalysed by dihydrolipoyl dehydrogenase: lpd, ldp; 2-oxoglutarate dehydrogenase E2 component (dihydrolipoamide succinyltransferase): sucB.
- Pyruvate => Acetyl-CoA. Pyruvate + CoA + NAD+ <=> Acetyl-CoA + CO2 + NADH + H+ (R00209, EC 1.2.1.104). Catalysed by pyruvate dehydrogenase E1 component: aceE (ebA133); dihydrolipoyl dehydrogenase: lpd, ldp; pyruvate dehydrogenase E2 component (dihydrolipoyllysine-residue acetyltransferase): aceF (ebA135).
- Pyruvate => Acetyl-CoA. 2 Reduced ferredoxin + Acetyl-CoA + CO2 + 2 H+ <=> 2 Oxidized ferredoxin + Pyruvate + CoA (R01196, EC 1.2.7.11). Catalysed by 2-oxoglutarate/2-oxoacid ferredoxin oxidoreductase subunit alpha: korA2, korA, korA1; 2-oxoglutarate/2-oxoacid ferredoxin oxidoreductase subunit beta: korB2, korB, korB1.
- 3-Methyl-2-oxobutanoic acid => 2-Methylpropanoyl-CoA. 3-Methyl-2-oxobutanoic acid + CoA + NAD+ <=> 2-Methylpropanoyl-CoA + CO2 + NADH + H+ (R01210, EC 1.2.1.25). Catalysed by 2-oxoisovalerate dehydrogenase E1 component subunit alpha: ebA2186; 2-oxoisovalerate dehydrogenase E1 component subunit beta: ebA2187; dihydrolipoyl dehydrogenase: lpd, ldp; 2-oxoisovalerate dehydrogenase E2 component (dihydrolipoyl transacylase): ebA2188.
- 2-Oxobutanoate <=> (S)-2-Aminobutanoate. (S)-2-Aminobutanoate + 2-Oxoglutarate <=> 2-Oxobutanoate + L-Glutamate (R10991, EC 2.6.1.42). Catalysed by branched-chain amino acid aminotransferase: ilvE.
- (S)-3-Methyl-2-oxopentanoic acid => (S)-2-Methylbutanoyl-CoA. (S)-3-Methyl-2-oxopentanoic acid + CoA + NAD+ <=> (S)-2-Methylbutanoyl-CoA + CO2 + NADH + H+ (R03171, EC 1.2.1.25). Catalysed by 2-oxoisovalerate dehydrogenase E1 component subunit alpha: ebA2186; 2-oxoisovalerate dehydrogenase E1 component subunit beta: ebA2187; dihydrolipoyl dehydrogenase: lpd, ldp; 2-oxoisovalerate dehydrogenase E2 component (dihydrolipoyl transacylase): ebA2188.
- alpha-Isopropylmalate => (2R,3S)-3-Isopropylmalate. (2R,3S)-3-Isopropylmalate <=> alpha-Isopropylmalate (R10170, EC 4.2.1.33). Catalysed by 3-isopropylmalate/(R)-2-methylmalate dehydratase large subunit: leuC; 3-isopropylmalate/(R)-2-methylmalate dehydratase small subunit: leuD.
- (2R,3S)-3-Isopropylmalate => 4-Methyl-2-oxopentanoate. (2R,3S)-3-Isopropylmalate + NAD+ <=> 4-Methyl-2-oxopentanoate + CO2 + NADH + H+ (R10052, EC 1.1.1.85). Catalysed by 3-isopropylmalate dehydrogenase: leuB.
- 4-Methyl-2-oxopentanoate <=> L-Leucine. L-Leucine + 2-Oxoglutarate <=> 4-Methyl-2-oxopentanoate + L-Glutamate (R01090, EC 2.6.1.42). Catalysed by branched-chain amino acid aminotransferase: ilvE.
- 4-Methyl-2-oxopentanoate => 3-Methylbutanoyl-CoA. 4-Methyl-2-oxopentanoate + CoA + NAD+ <=> 3-Methylbutanoyl-CoA + CO2 + NADH + H+ (R01651, EC 1.2.1.25). Catalysed by 2-oxoisovalerate dehydrogenase E1 component subunit alpha: ebA2186; 2-oxoisovalerate dehydrogenase E1 component subunit beta: ebA2187; dihydrolipoyl dehydrogenase: lpd, ldp; 2-oxoisovalerate dehydrogenase E2 component (dihydrolipoyl transacylase): ebA2188.
- 2-(2'-Methylthio)ethylmalic acid <=> 3-(2'-Methylthio)ethylmalic acid (R08620, EC 4.2.1.170). Catalysed by 3-isopropylmalate/(R)-2-methylmalate dehydratase large subunit: leuC.
- Links 2-Oxo-5-methylthiopentanoic acid and Homomethionine. 2-Oxo-5-methylthiopentanoic acid + L-Amino acid <=> Homomethionine + 2-Oxo acid (R08622, EC 2.6.1.-). Catalysed by branched-chain amino acid aminotransferase: ilvE.
- 2-(3'-Methylthio)propylmalic acid <=> 3-(3'-Methylthio)propylmalic acid (R08624, EC 4.2.1.170). Catalysed by 3-isopropylmalate/(R)-2-methylmalate dehydratase large subunit: leuC.
- Links 2-Oxo-6-methylthiohexanoic acid and Dihomomethionine. 2-Oxo-6-methylthiohexanoic acid + L-Amino acid <=> Dihomomethionine + 2-Oxo acid (R08626, EC 2.6.1.-). Catalysed by branched-chain amino acid aminotransferase: ilvE.
- 2-(4'-Methylthio)butylmalic acid <=> 3-(4'-Methylthio)butylmalic acid (R08628, EC 4.2.1.170). Catalysed by 3-isopropylmalate/(R)-2-methylmalate dehydratase large subunit: leuC.
- 2-(5'-Methylthio)pentylmalic acid <=> 3-(5'-Methylthio)pentylmalic acid (R08634, EC 4.2.1.170). Catalysed by 3-isopropylmalate/(R)-2-methylmalate dehydratase large subunit: leuC.
- 2-(6'-Methylthio)hexylmalic acid <=> 3-(6'-Methylthio)hexylmalic acid (R08641, EC 4.2.1.170). Catalysed by 3-isopropylmalate/(R)-2-methylmalate dehydratase large subunit: leuC.
- 2-(7'-Methylthio)heptylmalic acid <=> 3-(7'-Methylthio)heptylmalic acid (R08645, EC 4.2.1.170). Catalysed by 3-isopropylmalate/(R)-2-methylmalate dehydratase large subunit: leuC.

Modules complete in this genome
- Valine/isoleucine biosynthesis, pyruvate => valine / 2-oxobutanoate => isoleucine (M00019)
- Ornithine biosynthesis, glutamate => ornithine (M00028)
- Citrate cycle, first carbon oxidation, oxaloacetate => 2-oxoglutarate (M00010)
- Citrate cycle, second carbon oxidation, 2-oxoglutarate => oxaloacetate (M00011)
- Leucine biosynthesis, 2-oxoisovalerate => 2-oxoisocaproate (M00432)
- Pyruvate oxidation, pyruvate => acetyl-CoA (M00307)
